Pyrimidine metabolism - Chlamydia trachomatis L2/434/Bu(i)
KEGG pathway ctli00240
Organism: Chlamydia trachomatis L2/434/Bu(i) (Prokaryotes > Bacteria > Chlamydiota > Chlamydia)
Projected from a reference pathway through KEGG orthologs, so not all of it need apply to this organism.
Only part of this genome's gene assignments is listed here.
Class: Metabolism > Nucleotide metabolism

Pyrimidine ribonucleotide biosynthesis, UMP => UDP/UTP,CDP/CTP (module M00052, complete in this genome):
Step 1: UMP <=> UDP. ATP + UMP <=> ADP + UDP (R00158, EC 2.7.4.22). Catalysed by uridylate kinase: CTLINITIAL_00250.
Step 2: UDP <=> UTP. ATP + UDP <=> ADP + UTP (R00156, EC 2.7.4.6). Catalysed by nucleoside-diphosphate kinase: ndk (CTLINITIAL_03975).
Step 3: UTP => CTP. ATP + UTP + Ammonia <=> ADP + Orthophosphate + CTP (R00571, EC 6.3.4.2). Catalysed by CTP synthase: pyrG (CTLINITIAL_02290). Alternatively: ATP + UTP + L-Glutamine + H2O <=> ADP + Orthophosphate + CTP + L-Glutamate (R00573, EC 6.3.4.2). Catalysed by CTP synthase: pyrG.
Step 4: CTP <=> CDP. ATP + CDP <=> ADP + CTP (R00570, EC 2.7.4.6). Catalysed by nucleoside-diphosphate kinase: ndk.

Deoxyribonucleotide biosynthesis, ADP/GDP/CDP/UDP => dATP/dGTP/dCTP/dUTP (module M00053, complete in this genome):
Step 1: ADP => dADP. dADP + Thioredoxin disulfide + H2O <=> Thioredoxin + ADP (R02017, EC 1.17.4.1). Catalysed by ribonucleoside-diphosphate reductase alpha chain: CTLINITIAL_01070; ribonucleoside-diphosphate reductase beta chain: CTLINITIAL_01075.
Step 2: dADP => dATP. ATP + dADP <=> ADP + dATP (R01137, EC 2.7.4.6). Catalysed by nucleoside-diphosphate kinase: ndk.
Step 3: New starting compound: GDP => dGDP. dGDP + Thioredoxin disulfide + H2O <=> GDP + Thioredoxin (R02019, EC 1.17.4.1). Catalysed by ribonucleoside-diphosphate reductase alpha chain: CTLINITIAL_01070; ribonucleoside-diphosphate reductase beta chain: CTLINITIAL_01075.
Step 4: dGDP => dGTP. ATP + dGDP <=> ADP + dGTP (R01857, EC 2.7.4.6). Catalysed by nucleoside-diphosphate kinase: ndk.
Step 5: New starting compound: CDP => dCDP. dCDP + Thioredoxin disulfide + H2O <=> Thioredoxin + CDP (R02024, EC 1.17.4.1). Catalysed by ribonucleoside-diphosphate reductase alpha chain: CTLINITIAL_01070; ribonucleoside-diphosphate reductase beta chain: CTLINITIAL_01075.
Step 6: dCDP <=> dCTP. ATP + dCDP <=> ADP + dCTP (R02326, EC 2.7.4.6). Catalysed by nucleoside-diphosphate kinase: ndk.
Step 7: New starting compound: UDP => dUDP. dUDP + Thioredoxin disulfide + H2O <=> Thioredoxin + UDP (R02018, EC 1.17.4.1). Catalysed by ribonucleoside-diphosphate reductase alpha chain: CTLINITIAL_01070; ribonucleoside-diphosphate reductase beta chain: CTLINITIAL_01075.
Step 8: dUDP <=> dUTP. ATP + dUDP <=> ADP + dUTP (R02331, EC 2.7.4.6). Catalysed by nucleoside-diphosphate kinase: ndk.

Pyrimidine deoxyribonucleotide biosynthesis, UDP => dTTP (module M00938, partly present):
Step 1: UDP => dUDP. Reaction R02018 (CTLINITIAL_01070, CTLINITIAL_01075), as in step 7 of module M00053.
Step 2: dUDP <=> dUTP. Reaction R02331 (ndk), as in step 8 of module M00053.
Step 3: dUTP => dUMP. dUTP + H2O <=> dUMP + Diphosphate (R02100, EC 3.6.1.23). Catalysed by dUTP diphosphatase: CTLINITIAL_02840.
Step 4: dUMP => dTMP. Reaction R02101 or R06613.
Step 5: dTMP => dTDP. ATP + dTMP <=> ADP + dTDP (R02094, EC 2.7.4.9). Catalysed by dTMP kinase: CTLINITIAL_02315.
Step 6: dTDP <=> dTTP. ATP + dTDP <=> ADP + dTTP (R02093, EC 2.7.4.6). Catalysed by nucleoside-diphosphate kinase: ndk.

Further reactions:
  UMP => Uridine. UMP + H2O <=> Uridine + Orthophosphate (R00963, EC 3.1.3.5). Catalysed by 5'/3'-nucleotidase: CTLINITIAL_02465.
  dUMP => dUDP. ATP + dUMP <=> ADP + dUDP (R02098, EC 2.7.4.9). Catalysed by dTMP kinase: CTLINITIAL_02315.
  dUMP => Deoxyuridine. dUMP + H2O <=> Deoxyuridine + Orthophosphate (R02102, EC 3.1.3.5). Catalysed by 5'/3'-nucleotidase: CTLINITIAL_02465.
  dTMP => Thymidine. dTMP + H2O <=> Thymidine + Orthophosphate (R01569, EC 3.1.3.5). Catalysed by 5'/3'-nucleotidase: CTLINITIAL_02465.
  CMP => Cytidine. CMP + H2O <=> Cytidine + Orthophosphate (R00511, EC 3.1.3.5). Catalysed by 5'/3'-nucleotidase: CTLINITIAL_02465.
  CMP <=> CDP. ATP + CMP <=> ADP + CDP (R00512, EC 2.7.4.25). Catalysed by CMP/dCMP kinase: CTLINITIAL_03710.
  dCMP => Deoxycytidine. dCMP + H2O <=> Deoxycytidine + Orthophosphate (R01664, EC 3.1.3.5). Catalysed by 5'/3'-nucleotidase: CTLINITIAL_02465.
  dCMP <=> dCDP. ATP + dCMP <=> ADP + dCDP (R01665, EC 2.7.4.25). Catalysed by CMP/dCMP kinase: CTLINITIAL_03710.
  2'-Deoxy-5-hydroxymethylcytidine-5'-diphosphate => 2'-Deoxy-5-hydroxymethylcytidine-5'-triphosphate. 2'-Deoxy-5-hydroxymethylcytidine-5'-diphosphate + ATP <=> 2'-Deoxy-5-hydroxymethylcytidine-5'-triphosphate + ADP (R00139, EC 2.7.4.6). Catalysed by nucleoside-diphosphate kinase: ndk.
  dCTP => dUTP. dCTP + H2O <=> dUTP + Ammonia (R02325, EC 3.5.4.13). Catalysed by dCTP deaminase: CTLINITIAL_01550.
  3'-UMP => Uridine. 3'-UMP + H2O <=> Uridine + Orthophosphate (R01877, EC 3.1.3.6). Catalysed by 5'/3'-nucleotidase: CTLINITIAL_02465.
  3'-CMP => Cytidine. 3'-CMP + H2O <=> Cytidine + Orthophosphate (R02370, EC 3.1.3.6). Catalysed by 5'/3'-nucleotidase: CTLINITIAL_02465.

Modules complete in this genome:
  Pyrimidine ribonucleotide biosynthesis, UMP => UDP/UTP,CDP/CTP (M00052)
  Deoxyribonucleotide biosynthesis, ADP/GDP/CDP/UDP => dATP/dGTP/dCTP/dUTP (M00053)
